Phenylalanine, tyrosine and tryptophan biosynthesis in Faecalimonas nexilis
Subsystem of 29361.0 (lanl/friendlyNets), a genome-scale metabolic model of Faecalimonas nexilis. It holds 21 reactions and 36 genes.
The model file names no subsystems; reactions are grouped by the subsystem or pathway that their identifiers have in BiGG, VMH, KEGG or MetaCyc, so a group may be only a fragment of its pathway.

reaction | equation | compartment | EC | gene rule | PMID
rxn01739_c0: ATP:shikimate 3-phosphotransferase | Shikimate + ATP -> 3-phosphoshikimate + ADP + H+ | cytosol | 2.7.1.71 | MCC3678326.1 or MCC3678167.1 or MCC3674398.1 or MCC3675054.1 | -
rxn02476_c0: Phosphoenolpyruvate:3-phosphoshikimate 5-O-(1-carboxyvinyl)-transferase | Phosphoenolpyruvate + 3-phosphoshikimate <-> Phosphate + 5-O--1-Carboxyvinyl-3-phosphoshikimate | cytosol | 2.5.1.19 | MCC3674394.1 or MCC3675416.1 | -
rxn01255_c0: 5-O-(1-Carboxyvinyl)-3-phosphoshikimate phosphate-lyase (chorismate-forming) | 5-O--1-Carboxyvinyl-3-phosphoshikimate -> Phosphate + Chorismate | cytosol | 4.2.3.5 | MCC3675673.1 or MCC3674396.1 | -
rxn00727_c0: Chorismate pyruvate-lyase (amino-accepting) | Chorismate + L-Glutamine -> Anthranilate + Pyruvate + L-Glutamate + H+ | cytosol | 4.1.3.27 | (MCC3674244.1 or MCC3675599.1) and (MCC3674245.1 or MCC3675598.1) | -
rxn00791_c0: N-(5-Phospho-D-ribosyl)anthranilate:pyrophosphate phosphoribosyl-transferase | Anthranilate + PRPP -> PPi + H+ + N-5-phosphoribosyl-anthranilate | cytosol | 2.4.2.18 | MCC3674246.1 or MCC3675597.1 | -
rxn02508_c0: N-(5-Phospho-beta-D-ribosyl)anthranilate ketol-isomerase | N-5-phosphoribosyl-anthranilate <-> 1-(2-carboxyphenylamino)-1-deoxyribulose 5-phosphate | cytosol | 5.3.1.24 | MCC3674248.1 or MCC3675595.1 | -
rxn02507_c0: 1-(2-Carboxyphenylamino)-1-deoxy-D-ribulose-5-phosphate carboxy-lyase(cyclizing) | H+ + 1-(2-carboxyphenylamino)-1-deoxyribulose 5-phosphate -> H2O + CO2 + Indoleglycerol phosphate | cytosol | 4.1.1.48 | MCC3674247.1 or MCC3675596.1 | -
rxn01682_c0: (1S,2R)-1-C-(indol-3-yl)glycerol 3-phosphate D-glyceraldehyde-3-phosphate-lyase | Indoleglycerol phosphate <-> Glyceraldehyde3-phosphate + indol | cytosol | 4.1.2.8, 4.2.1.20 | (MCC3674249.1 or MCC3675594.1) and (MCC3674250.1 or MCC3675593.1) | -
rxn00474_c0: L-serine hydro-lyase (adding indole; L-tryptophan-forming) | L-Serine + indol -> L-Tryptophan + H2O | cytosol | 4.2.1.122, 4.2.1.20 | (MCC3674249.1 or MCC3675594.1) and (MCC3674250.1 or MCC3675593.1) | -
rxn01256_c0: Chorismate pyruvatemutase | Chorismate -> Prephenate | cytosol | 5.4.99.5 | MCC3674398.1 or MCC3678258.1 or MCC3675839.1 or MCC3678258.1 or MCC3675839.1 | -
rxn01268_c0: Prephenate:NAD+ oxidoreductase(decarboxylating) | Prephenate + NAD -> p-hydroxyphenylpyruvate + NADH + CO2 | cytosol | 1.3.1.12 | MCC3675417.1 or MCC3674208.1 or MCC3674394.1 or MCC3675416.1 | -
rxn01269_c0: Prephenate:NADP+ oxidoreductase(decarboxylating) | NADP + Prephenate -> NADPH + CO2 + p-hydroxyphenylpyruvate | cytosol | 1.3.1.13 | MCC3675417.1 or MCC3674208.1 | -
rxn01000_c0: prephenate hydro-lyase (decarboxylating; phenylpyruvate-forming) | H+ + Prephenate -> Phenylpyruvate + H2O + CO2 | cytosol | 4.2.1.51, 4.2.1.91 | MCC3674398.1 or MCC3678258.1 or MCC3675839.1 or MCC3678258.1 or MCC3675839.1 | -
rxn00726_c0: chorismate pyruvate-lyase (amino-accepting; anthranilate-forming) | NH3 + Chorismate -> H2O + Pyruvate + H+ + Anthranilate | cytosol | 4.1.3.27 | (MCC3674244.1 or MCC3675599.1) and (MCC3674245.1 or MCC3675598.1) | -
rxn01740_c0: Shikimate:NADP+ 3-oxidoreductase | NADP + Shikimate <-> 3-Dehydroshikimate + NADPH + H+ | cytosol | 1.1.1.25, 1.1.1.282 | MCC3674399.1 or MCC3677716.1 or MCC3677159.1 | -
rxn04662_c0: shikimate:NAD+ 3-oxidoreductase | NAD + Shikimate <-> NADH + H+ + 3-Dehydroshikimate | cytosol | 1.1.1.-, 1.1.1.282 | MCC3674399.1 or MCC3677716.1 or MCC3677159.1 | -
rxn01363_c0: L-quinate:NAD+ 3-oxidoreductase | Quinate + NAD <-> NADH + H+ + 5-Dehydroquinate | cytosol | 1.1.1.24, 1.1.1.282 | MCC3674399.1 or MCC3677716.1 or MCC3677159.1 | -
rxn02213_c0: 3-Dehydroquinate hydro-lyase | 5-Dehydroquinate -> H2O + 3-Dehydroshikimate | cytosol | 4.2.1.10 | MCC3677071.1 | -
rxn04661_c0: L-quinate:NADP+ 3-oxidoreductase | NADP + Quinate <-> NADPH + H+ + 5-Dehydroquinate | cytosol | 1.1.1.282 | MCC3674399.1 or MCC3677716.1 or MCC3677159.1 | -
rxn01332_c0: Phosphoenolpyruvate:D-erythrose-4-phosphate C-(1-carboxyvinyl)transferase (phosphate hydrolysing, 2-carboxy-2-oxoethyl-forming) | H2O + Phosphoenolpyruvate + D-Erythrose4-phosphate -> Phosphate + DAHP | cytosol | 2.5.1.54, 4.1.2.15 | (MCC3678511.1 or MCC3678250.1) and (MCC3677718.1 or MCC3674395.1) | -
rxn02212_c0: 2-Dehydro-3-deoxy-D-arabino-heptonate 7-phosphate phosphate-lyase (cyclyzing) | DAHP -> 5-Dehydroquinate + Phosphate | cytosol | 4.2.3.4 | MCC3677717.1 or MCC3674397.1 | -

Genes: MCC3674249.1, MCC3675594.1, MCC3674250.1, MCC3675593.1, MCC3678326.1, MCC3678167.1, MCC3674398.1, MCC3675054.1, MCC3675417.1, MCC3674208.1, MCC3674394.1, MCC3675416.1, MCC3677717.1, MCC3674397.1, MCC3674244.1, MCC3675599.1, MCC3674245.1, MCC3675598.1, MCC3678258.1, MCC3675839.1, MCC3674399.1, MCC3677716.1, MCC3677159.1, MCC3675673.1, MCC3674396.1, MCC3674248.1, MCC3675595.1, MCC3674246.1, MCC3675597.1, MCC3677071.1, MCC3678511.1, MCC3678250.1, MCC3677718.1, MCC3674395.1, MCC3674247.1, MCC3675596.1